# De Novo Triacylglycerol Biosynthesis TG(20:0/22:0/i-15:0) (SMP0109256, PW110299)

Organism: Bos taurus
Category: Metabolic

## Summary
A triglyceride (TG, triacylglycerol, TAG, or triacylglyceride) is an ester derived from glycerol and three fatty acids. Triglycerides are the main constituents of body fat in humans and other animals, as well as vegetable fat. They are also present in the blood to enable the bidirectional transference of adipose fat and blood glucose from the liver, and are a major component of human skin oils (Wikipedia). De novo biosynthesis of triglycerides is also known as the phosphatidic acid pathway, and it is mainly associated with the liver and adipose tissue. All membrane-localized enzymes are coloured dark green in the image. First, dihydroxyacetone phosphate (or glycerone phosphate) from glycolysis is used by the cytosolic enzyme glycerol-3-phosphate dehydrogenase [NAD(+)] to synthesize sn-glycerol 3-phosphate. Second, the mitochondrial outer membrane enzyme glycerol-3-phosphate acyltransferase esterifies an acyl-group to the sn-1 position of sn-glycerol 3-phosphate to form 1-acyl-sn-glycerol 3-phosphate (lysophosphatidic acid or LPA). The next three steps are localized to the endoplasmic reticulum membrane. The enzyme 1-acyl-sn-glycerol-3-phosphate acyltransferase converts LPA into phosphatidic acid (1,2-diacyl-sn-glycerol 3-phosphate) by esterifying an acyl-group to the sn-2 position of the glycerol backbone. Next, magnesium-dependent phosphatidate phosphatase catalyzes the conversion of phosphatidic acid into diacylglycerol. Last, the enzyme diacylglycerol O-acyltransferase synthesizes triacylglycerol from diacylglycerol and a fatty acyl-CoA.

## Proteins
Glycerol-3-phosphate dehydrogenase [NAD(+)], cytoplasmic (GPD1, Q5EA88); Dihydroxyacetone phosphate acyltransferase (GNPAT, A4IF87); Lipin 1 (LPIN1, E1BPE8); Diacylglycerol O-acyltransferase 1 (DGAT1, Q8MK44); 1-acyl-sn-glycerol-3-phosphate acyltransferase alpha (AGPAT1, Q95JH2)

## Metabolites
Coenzyme A; DG(20:0/22:0/0:0); Dihydroxyacetone phosphate; Docosanoyl-CoA; Eicosanoyl-CoA; Glycerol 3-phosphate; Hydrogen Ion; Isopentadecanoyl-CoA; LPA(20:0/0:0); NAD; NADH; PA(20:0/22:0); Phosphate; TG(20:0/22:0/i-15:0); Water

## Steps
1. NADH + Dihydroxyacetone phosphate + Hydrogen Ion => NAD + Glycerol 3-phosphate; catalyst: Glycerol-3-phosphate dehydrogenase [NAD(+)], cytoplasmic (GPD1)
2. Eicosanoyl-CoA + Glycerol 3-phosphate => Coenzyme A + LPA(20:0/0:0); catalyst: Dihydroxyacetone phosphate acyltransferase (GNPAT)
3. Transport: LPA(20:0/0:0) [Mitochondrial Outer Membrane] => LPA(20:0/0:0) [Endoplasmic Reticulum Membrane]
4. LPA(20:0/0:0) + Docosanoyl-CoA => Coenzyme A + PA(20:0/22:0); catalyst: 1-acyl-sn-glycerol-3-phosphate acyltransferase alpha (AGPAT1)
5. Water + PA(20:0/22:0) => Phosphate + DG(20:0/22:0/0:0); catalyst: Lipin 1 (LPIN1)
6. Isopentadecanoyl-CoA + DG(20:0/22:0/0:0) => Coenzyme A + TG(20:0/22:0/i-15:0); catalyst: Diacylglycerol O-acyltransferase 1 (DGAT1)

## Linked pathways
Glycolysis via Dihydroxyacetone phosphate